One subsystem of S49_minglc_871_04-11-2021 (andreas-wagner-uzh/community-assembly-2022), a genome-scale metabolic model of an organism or community that the file does not name: 3 reactions.
The model file names no subsystems; reactions are grouped by the subsystem or pathway that their identifiers have in BiGG, VMH, KEGG or MetaCyc, so a group may be only a fragment of its pathway.

- H2O + 2-Hydroxy-6-oxo-hept-2,4-dienoate → Acetate + op4en in the cytosol. 2-hydroxymuconic semi-aldehyde (m-xylene), no gene assigned.
- H2O + 2-Hydroxy-cis-hex-2,4-dienoate → 4-Hydroxy-2-oxohexanoate in the cytosol. 4-Hydroxy-2-oxohexanoate hydro-lyase, no gene assigned.
- 2-Hydroxy-5-methyl-cis,cis-muconate → 2-Oxo-5-methyl-cis-muconate in the cytosol. 2-Hydroxy-5-methyl-cis,cis-muconate 2-Oxo-5-methyl-cis-muconate, no gene assigned.

Subsystem: Xylene degradation